# Microbial metabolism in diverse environments - Bacillus sp. WP8 (part 2 of 2)
KEGG pathway bacw01120
Organism: Bacillus sp. WP8 (Prokaryotes > Bacteria > Bacilli > Bacillus)
Genes are placed on KEGG's reference pathway by orthology. The organism may not use every step.

Further reactions:
* Glycolate <=> Glyoxylate. Glycolate + NAD+ <=> Glyoxylate + NADH + H+ (R00717, EC 1.1.1.26). Catalysed by glyoxylate reductase: QR42_14630.
* Pyruvate <=> Phosphoenolpyruvate. ATP + Pyruvate <=> ADP + Phosphoenolpyruvate (R00200, EC 2.7.1.40). Catalysed by pyruvate kinase: QR42_12915.
* Pyruvate <=> Acetyl-CoA. Pyruvate + CoA + NAD+ <=> Acetyl-CoA + CO2 + NADH + H+ (R00209, EC 1.2.1.104). Catalysed by pyruvate dehydrogenase E1 component subunit alpha: QR42_06920; pyruvate dehydrogenase E1 component subunit beta: QR42_06925; dihydrolipoyl dehydrogenase: acoL (QR42_02685), QR42_05890, QR42_06085, QR42_06935, QR42_10845; pyruvate dehydrogenase E2 component (dihydrolipoyllysine-residue acetyltransferase): QR42_02680, QR42_06080, QR42_06930.
* Succinate semialdehyde <=> Succinate. Succinate semialdehyde + NAD+ + H2O <=> Succinate + NADH + H+ (R00713, EC 1.2.1.16). Catalysed by succinate-semialdehyde dehydrogenase / glutarate-semialdehyde dehydrogenase: gabD.
* Succinate semialdehyde <=> Succinate. Succinate semialdehyde + NADP+ + H2O <=> Succinate + NADPH + H+ (R00714, EC 1.2.1.16, 1.2.1.79). Catalysed by succinate-semialdehyde dehydrogenase / glutarate-semialdehyde dehydrogenase: gabD.
* (S)-3-Hydroxybutanoyl-CoA <=> Acetoacetyl-CoA. (S)-3-Hydroxybutanoyl-CoA + NADP+ <=> Acetoacetyl-CoA + NADPH + H+ (R01976, EC 1.1.1.157). Catalysed by 3-hydroxybutyryl-CoA dehydrogenase: QR42_16880.
* L-Glutamate <=> L-Glutamine. 2 L-Glutamate + NADP+ <=> L-Glutamine + 2-Oxoglutarate + NADPH + H+ (R00114, EC 1.4.1.13). Catalysed by glutamate synthase (NADPH) large chain: QR42_09245; glutamate synthase (NADPH) small chain: QR42_09240.
* L-Glutamate <=> 2-Oxoglutarate. L-Glutamate + NAD+ + H2O <=> 2-Oxoglutarate + Ammonia + NADH + H+ (R00243, EC 1.4.1.2). Catalysed by glutamate dehydrogenase: QR42_10280.
* 2-Oxoglutarate <=> Succinyl-CoA. 2-Oxoglutarate + CoA + NAD+ <=> Succinyl-CoA + CO2 + NADH + H+ (R08549, EC 1.2.1.105). Catalysed by 2-oxoglutarate dehydrogenase E1 component: QR42_09475; dihydrolipoyl dehydrogenase: acoL, QR42_05890, QR42_06085, QR42_06935, QR42_10845; 2-oxoglutarate dehydrogenase E2 component (dihydrolipoamide succinyltransferase): QR42_09470.
* 4-Aminobutanoate <=> Succinate semialdehyde. 4-Aminobutanoate + 2-Oxoglutarate <=> Succinate semialdehyde + L-Glutamate (R01648, EC 2.6.1.19). Catalysed by 4-aminobutyrate aminotransferase / (S)-3-amino-2-methylpropionate transaminase / 5-aminovalerate transaminase: QR42_02175, QR42_02355.
* L-Glutamyl-tRNA(Glu) <=> (S)-4-Amino-5-oxopentanoate. L-Glutamyl-tRNA(Glu) + NADPH + H+ <=> (S)-4-Amino-5-oxopentanoate + tRNA(Glu) + NADP+ (R04109, EC 1.2.1.70). Catalysed by glutamyl-tRNA reductase: QR42_12435.
* (S)-4-Amino-5-oxopentanoate <=> 5-Aminolevulinate. 5-Aminolevulinate <=> (S)-4-Amino-5-oxopentanoate (R02272, EC 5.4.3.8). Catalysed by glutamate-1-semialdehyde 2,1-aminomutase: QR42_04215, QR42_12410.
* 5-Aminolevulinate <=> Porphobilinogen. 2 5-Aminolevulinate <=> Porphobilinogen + 2 H2O (R00036, EC 4.2.1.24). Catalysed by porphobilinogen synthase: QR42_12415.
* Porphobilinogen <=> Hydroxymethylbilane. 4 Porphobilinogen + H2O <=> Hydroxymethylbilane + 4 Ammonia (R00084, EC 2.5.1.61). Catalysed by hydroxymethylbilane synthase: QR42_12425.
* Hydroxymethylbilane <=> Uroporphyrinogen III. Hydroxymethylbilane <=> Uroporphyrinogen III + H2O (R03165, EC 4.2.1.75). Catalysed by uroporphyrinogen-III synthase: QR42_09165, QR42_12420.
* Uroporphyrinogen III <=> Precorrin 2. 2 S-Adenosyl-L-methionine + Uroporphyrinogen III <=> 2 S-Adenosyl-L-homocysteine + Precorrin 2 (R03194, EC 2.1.1.107). Catalysed by uroporphyrin-III C-methyltransferase: QR42_07460.
* 3-Phospho-D-glycerate <=> 3-Phosphonooxypyruvate. 3-Phospho-D-glycerate + NAD+ <=> 3-Phosphonooxypyruvate + NADH + H+ (R01513, EC 1.1.1.95). Catalysed by D-3-phosphoglycerate dehydrogenase / 2-oxoglutarate reductase: QR42_10330.
* Glycerone phosphate <=> Methylglyoxal. Glycerone phosphate <=> Methylglyoxal + Orthophosphate (R01016, EC 4.2.3.3). Catalysed by methylglyoxal synthase: QR42_10035.
* D-Ribose 5-phosphate <=> 5-Phospho-alpha-D-ribose 1-diphosphate. ATP + D-Ribose 5-phosphate <=> AMP + 5-Phospho-alpha-D-ribose 1-diphosphate (R01049, EC 2.7.6.1). Catalysed by ribose-phosphate pyrophosphokinase: QR42_00320.
* D-Lysine <=> 6-Amino-2-oxohexanoate. D-Lysine + 2-Oxo acid <=> 6-Amino-2-oxohexanoate + D-Amino acid (R02851, EC 2.6.1.21). Catalysed by D-alanine transaminase: QR42_04770.
* L-Serine <=> O-Acetyl-L-serine. L-Serine + Acetyl-CoA <=> O-Acetyl-L-serine + CoA (R00586, EC 2.3.1.30). Catalysed by serine O-acetyltransferase: QR42_00615, QR42_05280.
* Hydrogen sulfide + O-Acetyl-L-serine <=> Acetate + L-Cysteine. O-Acetyl-L-serine + Hydrogen sulfide <=> L-Cysteine + Acetate (R00897, EC 2.5.1.47). Catalysed by cysteine synthase: QR42_00440, QR42_13330.
* L-Serine <=> 5,10-Methylenetetrahydromethanopterin. L-Serine + 5,6,7,8-Tetrahydromethanopterin <=> 5,10-Methylenetetrahydromethanopterin + Glycine + H2O (R09099, EC 2.1.2.1). Catalysed by glycine hydroxymethyltransferase: QR42_02335, QR42_16740.
* 2-Phospho-D-glycerate <=> 3-Phospho-D-glycerate (R01518, EC 5.4.2.11, 5.4.2.12). Catalysed by 2,3-bisphosphoglycerate-dependent phosphoglycerate mutase: QR42_04350; 2,3-bisphosphoglycerate-independent phosphoglycerate mutase: QR42_15390.
* alpha-D-Glucose 6-phosphate <=> beta-D-Fructose 6-phosphate (R02740, EC 5.3.1.9). Catalysed by glucose-6-phosphate isomerase: QR42_14225.
* 2,3-Dihydroxytoluene <=> 2-Hydroxy-6-keto-2,4-heptadienoate. 2,3-Dihydroxytoluene + Oxygen <=> 2-Hydroxy-6-keto-2,4-heptadienoate (R04089, EC 1.13.11.2). Catalysed by catechol 2,3-dioxygenase: QR42_17685.
* Formaldehyde <=> Formate. Formaldehyde + NAD+ + H2O <=> Formate + NADH + H+ (R00604, EC 1.2.1.46). Catalysed by glutathione-independent formaldehyde dehydrogenase: QR42_11945.
* S-(Hydroxymethyl)glutathione <=> S-Formylglutathione. S-(Hydroxymethyl)glutathione + NAD+ <=> S-Formylglutathione + NADH + H+ (R06983, EC 1.1.1.284). Catalysed by S-(hydroxymethyl)glutathione dehydrogenase / alcohol dehydrogenase: QR42_01475.
* D-Gluconic acid <=> 6-Phospho-D-gluconate. ATP + D-Gluconic acid <=> ADP + 6-Phospho-D-gluconate (R01737, EC 2.7.1.12). Catalysed by gluconokinase: QR42_18010.
* D-Gluconic acid <=> 2-Keto-D-gluconic acid. D-Gluconic acid + NADP+ <=> 2-Keto-D-gluconic acid + NADPH + H+ (R01739, EC 1.1.1.215). Catalysed by glyoxylate/hydroxypyruvate/2-ketogluconate reductase: QR42_15655.
* 2-Dehydro-3-deoxy-D-gluconate <=> (4S)-4,6-Dihydroxy-2,5-dioxohexanoate. 2-Dehydro-3-deoxy-D-gluconate + NAD+ <=> (4S)-4,6-Dihydroxy-2,5-dioxohexanoate + NADH + H+ (R01542, EC 1.1.1.127). Catalysed by 2-dehydro-3-deoxy-D-gluconate 5-dehydrogenase: QR42_16320.
* L-Aspartate 4-semialdehyde <=> (2S,4S)-4-Hydroxy-2,3,4,5-tetrahydrodipicolinate. L-Aspartate 4-semialdehyde + Pyruvate <=> (2S,4S)-4-Hydroxy-2,3,4,5-tetrahydrodipicolinate + H2O (R10147, EC 4.3.3.7). Catalysed by 4-hydroxy-tetrahydrodipicolinate synthase: QR42_01810, QR42_08120.
* L-2,4-Diaminobutanoate <=> 1,3-Diaminopropane. L-2,4-Diaminobutanoate <=> 1,3-Diaminopropane + CO2 (R07650, EC 4.1.1.86). Catalysed by L-2,4-diaminobutyrate decarboxylase: QR42_03760, QR42_05290.
* 3-Hydroxypimeloyl-CoA <=> 3-Oxopimeloyl-CoA. 3-Hydroxypimeloyl-CoA + NAD+ <=> 3-Oxopimeloyl-CoA + NADH + H+ (R05305, EC 1.1.1.35). Catalysed by 3-hydroxyacyl-CoA dehydrogenase: QR42_14900.
* 3-Oxopimeloyl-CoA <=> Glutaryl-CoA. 3-Oxopimeloyl-CoA + CoA <=> Glutaryl-CoA + Acetyl-CoA (R05586, EC 2.3.1.16). Catalysed by acetyl-CoA acyltransferase: QR42_14895.
* Ammonia <=> L-Glutamine. ATP + L-Glutamate + Ammonia <=> ADP + Orthophosphate + L-Glutamine (R00253, EC 6.3.1.2). Catalysed by glutamine synthetase: QR42_08405.
* Acrylic acid <=> Acrylamide. Acrylic acid + Ammonia <=> Acrylamide + H2O (R05551, EC 3.5.1.4). Catalysed by amidase: QR42_01460.
* 3'-Phosphoadenylyl sulfate <=> Adenylyl sulfate. 3'-Phosphoadenylyl sulfate + H2O <=> Adenylyl sulfate + Orthophosphate (R00508, EC 3.1.3.7). Catalysed by bifunctional oligoribonuclease and PAP phosphatase NrnA: QR42_12960.
* O-Succinyl-L-homoserine + Hydrogen sulfide <=> L-Homocysteine + Succinate (R01288, EC 2.5.1.48). Catalysed by cystathionine gamma-synthase: QR42_05760.
* Parapyruvate <=> Pyruvate. Parapyruvate <=> 2 Pyruvate (R00008, EC 4.1.3.17). Catalysed by 4-hydroxy-4-methyl-2-oxoglutarate aldolase: QR42_17125.
* D-Glucose 1-phosphate <=> UDP-glucose. UTP + D-Glucose 1-phosphate <=> Diphosphate + UDP-glucose (R00289, EC 2.7.7.9). Catalysed by UTP--glucose-1-phosphate uridylyltransferase: QR42_16175.
* UDP-glucose <=> UDP-glucuronate. UDP-glucose + H2O + 2 NAD+ <=> UDP-glucuronate + 2 NADH + 2 H+ (R00286, EC 1.1.1.22). Catalysed by UDPglucose 6-dehydrogenase: QR42_16125, QR42_16460.
* 4-Carboxy-4-hydroxy-2-oxoadipate <=> Pyruvate + Oxaloacetate. 4-Carboxy-4-hydroxy-2-oxoadipate <=> Oxaloacetate + Pyruvate (R00350, EC 4.1.3.17). Catalysed by 4-hydroxy-4-methyl-2-oxoglutarate aldolase: QR42_17125.
* Ethanol <=> Acetaldehyde. Ethanol + NADP+ <=> Acetaldehyde + NADPH + H+ (R00746, EC 1.1.1.2). Catalysed by alcohol dehydrogenase (NADP+): QR42_02745.
* Ethanol <=> Acetaldehyde. Ethanol + NAD+ <=> Acetaldehyde + NADH + H+ (R00754, EC 1.1.1.1). Catalysed by S-(hydroxymethyl)glutathione dehydrogenase / alcohol dehydrogenase: QR42_01475; alcohol dehydrogenase, propanol-preferring: QR42_02330.
* D-Fructose 1-phosphate <=> Glycerone phosphate. D-Fructose 1-phosphate <=> Glycerone phosphate + D-Glyceraldehyde (R02568, EC 4.1.2.13). Catalysed by fructose-bisphosphate aldolase, class II: QR42_16840.
* beta-D-Glucose <=> D-Glucono-1,5-lactone. beta-D-Glucose + NAD+ <=> D-Glucono-1,5-lactone + NADH + H+ (R01520, EC 1.1.1.47). Catalysed by glucose 1-dehydrogenase: QR42_01595, QR42_10735.
* beta-D-Glucose <=> D-Glucono-1,5-lactone. beta-D-Glucose + NADP+ <=> D-Glucono-1,5-lactone + NADPH + H+ (R01521, EC 1.1.1.47). Catalysed by glucose 1-dehydrogenase: QR42_01595, QR42_10735.
* beta-D-Glucose <=> beta-D-Glucose 6-phosphate. ATP + beta-D-Glucose <=> ADP + beta-D-Glucose 6-phosphate (R01600, EC 2.7.1.2). Catalysed by glucokinase: QR42_11195.
* alpha-D-Glucose <=> alpha-D-Glucose 6-phosphate. ATP + alpha-D-Glucose <=> ADP + alpha-D-Glucose 6-phosphate (R01786, EC 2.7.1.2). Catalysed by glucokinase: QR42_11195.
* D-Glucose 1-phosphate <=> alpha-D-Glucose 6-phosphate (R00959, EC 5.4.2.2). Catalysed by phosphoglucomutase: QR42_04615.
* Butanoyl-CoA <=> Crotonoyl-CoA. Butanoyl-CoA + FAD <=> FADH2 + Crotonoyl-CoA (R01175, EC 1.3.8.1). Catalysed by butyryl-CoA dehydrogenase: QR42_16870.
* Benzoyl phosphate <=> Benzoate. Benzoyl phosphate + H2O <=> Benzoate + Orthophosphate (R01421, EC 3.6.1.7). Catalysed by acylphosphatase: QR42_03715.
* D-Glucuronate <=> D-Fructuronate (R01482, EC 5.3.1.12). Catalysed by glucuronate isomerase: QR42_15075.
* L-Homoserine <=> O-Phospho-L-homoserine. ATP + L-Homoserine <=> ADP + O-Phospho-L-homoserine (R01771, EC 2.7.1.39). Catalysed by homoserine kinase: QR42_14615.
* O-Phospho-L-homoserine <=> L-Threonine. O-Phospho-L-homoserine + H2O <=> L-Threonine + Orthophosphate (R01466, EC 4.2.3.1). Catalysed by threonine synthase: QR42_08775, QR42_14620.
* L-Homoserine <=> L-Aspartate 4-semialdehyde. L-Homoserine + NAD+ <=> L-Aspartate 4-semialdehyde + NADH + H+ (R01773, EC 1.1.1.3). Catalysed by homoserine dehydrogenase: QR42_14625.
* L-Homoserine <=> L-Aspartate 4-semialdehyde. L-Homoserine + NADP+ <=> L-Aspartate 4-semialdehyde + NADPH + H+ (R01775, EC 1.1.1.3). Catalysed by homoserine dehydrogenase: QR42_14625.
* L-Homoserine <=> O-Succinyl-L-homoserine. Succinyl-CoA + L-Homoserine <=> CoA + O-Succinyl-L-homoserine (R01777, EC 2.3.1.46). Catalysed by homoserine O-succinyltransferase/O-acetyltransferase: QR42_09790.
* Pectin <=> Pectate. Pectin + n H2O <=> n Methanol + Pectate (R02362, EC 3.1.1.11). Catalysed by pectinesterase: QR42_09230.
* Pectate <=> 4-(4-Deoxy-alpha-D-gluc-4-enuronosyl)-D-galacturonate. Pectate <=> 4-(4-Deoxy-alpha-D-gluc-4-enuronosyl)-D-galacturonate + Pectate (R02361, EC 4.2.2.2). Catalysed by pectate lyase: QR42_17605.
* (S)-Lactate <=> Pyruvate. (S)-Lactate + NAD+ <=> Pyruvate + NADH + H+ (R00703, EC 1.1.1.27). Catalysed by L-lactate dehydrogenase: QR42_01695.
* N-Succinyl-LL-2,6-diaminoheptanedioate <=> LL-2,6-Diaminoheptanedioate. N-Succinyl-LL-2,6-diaminoheptanedioate + H2O <=> Succinate + LL-2,6-Diaminoheptanedioate (R02734, EC 3.5.1.18). Catalysed by succinyl-diaminopimelate desuccinylase: QR42_13340.
* LL-2,6-Diaminoheptanedioate <=> meso-2,6-Diaminoheptanedioate (R02735, EC 5.1.1.7). Catalysed by diaminopimelate epimerase: QR42_14580.
* meso-2,6-Diaminoheptanedioate <=> L-Lysine. meso-2,6-Diaminoheptanedioate <=> L-Lysine + CO2 (R00451, EC 4.1.1.20). Catalysed by diaminopimelate decarboxylase: QR42_10465.
* D-Fructose <=> D-Fructose 1-phosphate. Protein N(pi)-phospho-L-histidine + D-Fructose <=> Protein histidine + D-Fructose 1-phosphate (R03232, EC 2.7.1.202). Catalysed by fructose PTS system EIIA component: QR42_01390, QR42_09000; fructose PTS system EIIB component: QR42_01385; fructose PTS system EIIBC or EIIC component: QR42_01380, QR42_06835, QR42_09005.
* 2-Carboxy-2,5-dihydro-5-oxofuran-2-acetate <=> 2-Oxo-2,3-dihydrofuran-5-acetate. 2-Carboxy-2,5-dihydro-5-oxofuran-2-acetate <=> 2-Oxo-2,3-dihydrofuran-5-acetate + CO2 (R03470, EC 4.1.1.44). Catalysed by 4-carboxymuconolactone decarboxylase: QR42_03095.
* D-Allose 6-phosphate <=> D-Allulose 6-phosphate (R09030, EC 5.3.1.6). Catalysed by ribose 5-phosphate isomerase B: QR42_16750.
* D-Allulose 6-phosphate <=> D-Fructose 6-phosphate (R09031, EC 5.1.3.-). Catalysed by D-allulose-6-phosphate 3-epimerase: QR42_08930.
* 3-Hydroxy-3-(4-methylpent-3-en-1-yl)glutaryl-CoA <=> 7-Methyl-3-oxo-6-octenoyl-CoA. 3-Hydroxy-3-(4-methylpent-3-en-1-yl)glutaryl-CoA <=> 7-Methyl-3-oxo-6-octenoyl-CoA + Acetate (R08090, EC 4.1.3.4). Catalysed by hydroxymethylglutaryl-CoA lyase: QR42_09075.
* 7-Methyl-3-oxo-6-octenoyl-CoA <=> 5-Methylhex-4-enoyl-CoA + Acetyl-CoA. 7-Methyl-3-oxo-6-octenoyl-CoA + CoA <=> 5-Methylhex-4-enoyl-CoA + Acetyl-CoA (R08091, EC 2.3.1.16). Catalysed by acetyl-CoA acyltransferase: QR42_14895.
* 5-Methyl-3-oxo-4-hexenoyl-CoA <=> 3-Methylcrotonyl-CoA. 5-Methyl-3-oxo-4-hexenoyl-CoA + CoA <=> 3-Methylcrotonyl-CoA + Acetyl-CoA (R08095, EC 2.3.1.16). Catalysed by acetyl-CoA acyltransferase: QR42_14895.
* O-Phospho-L-serine <=> 3-Phosphonooxypyruvate. O-Phospho-L-serine + 2-Oxoglutarate <=> 3-Phosphonooxypyruvate + L-Glutamate (R04173, EC 2.6.1.52). Catalysed by phosphoserine aminotransferase: QR42_04950.
* 2,3,4,5-Tetrahydrodipicolinate <=> (2S,4S)-4-Hydroxy-2,3,4,5-tetrahydrodipicolinate. 2,3,4,5-Tetrahydrodipicolinate + NAD+ + H2O <=> (2S,4S)-4-Hydroxy-2,3,4,5-tetrahydrodipicolinate + NADH + H+ (R04198, EC 1.17.1.8). Catalysed by 4-hydroxy-tetrahydrodipicolinate reductase: QR42_10040.
* 2,3,4,5-Tetrahydrodipicolinate <=> (2S,4S)-4-Hydroxy-2,3,4,5-tetrahydrodipicolinate. 2,3,4,5-Tetrahydrodipicolinate + NADP+ + H2O <=> (2S,4S)-4-Hydroxy-2,3,4,5-tetrahydrodipicolinate + NADPH + H+ (R04199, EC 1.17.1.8). Catalysed by 4-hydroxy-tetrahydrodipicolinate reductase: QR42_10040.
* N-Succinyl-LL-2,6-diaminoheptanedioate <=> N-Succinyl-2-L-amino-6-oxoheptanedioate. N-Succinyl-LL-2,6-diaminoheptanedioate + 2-Oxoglutarate <=> N-Succinyl-2-L-amino-6-oxoheptanedioate + L-Glutamate (R04475, EC 2.6.1.17). Catalysed by acetylornithine/N-succinyldiaminopimelate aminotransferase: argD (QR42_05415).
* 3-Sulfocatechol <=> 2-Hydroxymuconate. 3-Sulfocatechol + Oxygen + H2O <=> 2-Hydroxymuconate + Sulfite (R07795, EC 1.13.11.2). Catalysed by catechol 2,3-dioxygenase: QR42_17685.
* Parathion <=> Paraoxon. Parathion + [Reduced NADPH---hemoprotein reductase] + Oxygen <=> Paraoxon + [Oxidized NADPH---hemoprotein reductase] + Sulfur + H2O (R05259, EC 1.14.14.1). Catalysed by cytochrome P450 / NADPH-cytochrome P450 reductase: QR42_08590.
* Chloroacetaldehyde <=> Chloroacetic acid. Chloroacetaldehyde + NAD+ + H2O <=> Chloroacetic acid + NADH + H+ (R05286, EC 1.2.1.3). Catalysed by aldehyde dehydrogenase (NAD+): QR42_09040, QR42_09450, QR42_17275.
* trans-3-Chloro-2-propene-1-ol <=> trans-3-Chloroallyl aldehyde. trans-3-Chloro-2-propene-1-ol + NAD+ <=> trans-3-Chloroallyl aldehyde + NADH + H+ (R05233, EC 1.1.1.1). Catalysed by S-(hydroxymethyl)glutathione dehydrogenase / alcohol dehydrogenase: QR42_01475; alcohol dehydrogenase, propanol-preferring: QR42_02330.
* trans-3-Chloroallyl aldehyde <=> trans-3-Chloroacrylic acid. trans-3-Chloroallyl aldehyde + H2O <=> trans-3-Chloroacrylic acid + 2 H+ (R05237, EC 1.2.1.3). Catalysed by aldehyde dehydrogenase (NAD+): QR42_09040, QR42_09450, QR42_17275.
* cis-3-Chloro-2-propene-1-ol <=> cis-3-Chloroallyl aldehyde. cis-3-Chloro-2-propene-1-ol + NAD+ <=> cis-3-Chloroallyl aldehyde + NADH + H+ (R05234, EC 1.1.1.1). Catalysed by S-(hydroxymethyl)glutathione dehydrogenase / alcohol dehydrogenase: QR42_01475; alcohol dehydrogenase, propanol-preferring: QR42_02330.
* cis-3-Chloroallyl aldehyde <=> cis-3-Chloroacrylic acid. cis-3-Chloroallyl aldehyde + H2O <=> cis-3-Chloroacrylic acid + 2 H+ (R05238, EC 1.2.1.3). Catalysed by aldehyde dehydrogenase (NAD+): QR42_09040, QR42_09450, QR42_17275.
* 3-Vinylcatechol <=> 2-Hydroxy-6-oxoocta-2,4,7-trienoate. 3-Vinylcatechol + Oxygen <=> 2-Hydroxy-6-oxoocta-2,4,7-trienoate (R05404, EC 1.13.11.2). Catalysed by catechol 2,3-dioxygenase: QR42_17685.
* Benzoylacetyl-CoA <=> Benzoyl-CoA. Benzoylacetyl-CoA + CoA <=> Benzoyl-CoA + Acetyl-CoA (R05506, EC 2.3.1.16). Catalysed by acetyl-CoA acyltransferase: QR42_14895.
* 4-Chlorocatechol <=> 5-Chloro-2-hydroxymuconic semialdehyde. 4-Chlorocatechol + Oxygen <=> 5-Chloro-2-hydroxymuconic semialdehyde (R05406, EC 1.13.11.2). Catalysed by catechol 2,3-dioxygenase: QR42_17685.
* D-Mannonate <=> 2-Dehydro-3-deoxy-D-gluconate. D-Mannonate <=> 2-Dehydro-3-deoxy-D-gluconate + H2O (R05606, EC 4.2.1.8). Catalysed by mannonate dehydratase: QR42_02055.
* 1-Hydroxymethylnaphthalene <=> 1-Naphthaldehyde. 1-Hydroxymethylnaphthalene + NAD+ <=> 1-Naphthaldehyde + NADH + H+ (R06917, EC 1.1.1.1). Catalysed by S-(hydroxymethyl)glutathione dehydrogenase / alcohol dehydrogenase: QR42_01475; alcohol dehydrogenase, propanol-preferring: QR42_02330.
* (2-Naphthyl)methanol <=> 2-Naphthaldehyde. (2-Naphthyl)methanol + NAD+ <=> 2-Naphthaldehyde + NADH + H+ (R06927, EC 1.1.1.1). Catalysed by S-(hydroxymethyl)glutathione dehydrogenase / alcohol dehydrogenase: QR42_01475; alcohol dehydrogenase, propanol-preferring: QR42_02330.
* 2-Phenylacetamide <=> Phenylacetic acid. 2-Phenylacetamide + H2O <=> Phenylacetic acid + Ammonia (R02540, EC 3.5.1.4). Catalysed by amidase: QR42_01460.
* Phenylacetonitrile <=> Phenylacetic acid. Phenylacetonitrile + 2 H2O <=> Phenylacetic acid + Ammonia (R07855, EC 3.5.5.1). Catalysed by nitrilase: QR42_08830.
* 3-Hydroxy-5-oxohexanoate <=> 3-Hydroxy-5-oxohexanoyl-CoA. 3-Hydroxy-5-oxohexanoate + Acetyl-CoA <=> 3-Hydroxy-5-oxohexanoyl-CoA + Acetate (R07832, EC 2.8.3.8). Catalysed by acetate CoA/acetoacetate CoA-transferase alpha subunit: QR42_03300; acetate CoA/acetoacetate CoA-transferase beta subunit: QR42_03305.
* Benzonitrile <=> Benzoate. Benzonitrile + 2 H2O <=> Benzoate + Ammonia (R05591, EC 3.5.5.1). Catalysed by nitrilase: QR42_08830.
* Benzamide <=> Benzoate. Benzamide + H2O <=> Benzoate + Ammonia (R05590, EC 3.5.1.4). Catalysed by amidase: QR42_01460.
* scyllo-Inositol <=> 2,4,6/3,5-Pentahydroxycyclohexanone. scyllo-Inositol + NADP+ <=> 2,4,6/3,5-Pentahydroxycyclohexanone + NADPH + H+ (R09954, EC 1.1.1.-). Catalysed by scyllo-inositol 2-dehydrogenase (NADP+): QR42_14145, QR42_17985.
* Methanesulfonic acid <=> Sulfite. Methanesulfonic acid + Reduced FMN + Oxygen <=> FMN + Sulfite + H2O + Formaldehyde (R10206, EC 1.14.14.34, 1.14.14.5). Catalysed by FMN reductase: QR42_17000; alkanesulfonate monooxygenase: QR42_04410.
* 3,24-Dioxocholest-4-en-26-oyl-CoA <=> 3-Oxochol-4-en-24-oyl-CoA. 3,24-Dioxocholest-4-en-26-oyl-CoA + CoA <=> 3-Oxochol-4-en-24-oyl-CoA + Propanoyl-CoA (R13467, EC 2.3.1.16). Catalysed by acetyl-CoA acyltransferase: QR42_14895.
* 3,22-Dioxochol-4-en-24-oyl-CoA <=> 3-Oxopregnene-20-carboxyl-CoA. 3,22-Dioxochol-4-en-24-oyl-CoA + CoA <=> 3-Oxopregnene-20-carboxyl-CoA + Acetyl-CoA (R13471, EC 2.3.1.16). Catalysed by acetyl-CoA acyltransferase: QR42_14895.
* 3-[(3aS,4S,5R,7aS)-5-Hydroxy-7a-methyl-1-oxooctahydro-1H-inden-4-yl]-3-oxopropanoyl-CoA <=> (3aS,4S,5R,7aS)-5-Hydroxy-7a-methyl-1-oxooctahydro-1H-indene-4-carboxyl-CoA + Acetyl-CoA. 3-[(3aS,4S,5R,7aS)-5-Hydroxy-7a-methyl-1-oxooctahydro-1H-inden-4-yl]-3-oxopropanoyl-CoA + CoA <=> (3aS,4S,5R,7aS)-5-Hydroxy-7a-methyl-1-oxooctahydro-1H-indene-4-carboxyl-CoA + Acetyl-CoA (R13479, EC 2.3.1.16). Catalysed by acetyl-CoA acyltransferase: QR42_14895.
* 9-Carboxy-6-methyl-3,7-dioxononanoyl-CoA <=> 7-Carboxy-4-methyl-5-oxoheptanoyl-CoA. 9-Carboxy-6-methyl-3,7-dioxononanoyl-CoA + CoA <=> 7-Carboxy-4-methyl-5-oxoheptanoyl-CoA + Acetyl-CoA (R13483, EC 2.3.1.16). Catalysed by acetyl-CoA acyltransferase: QR42_14895.

Other genes on the map:
* QR42_16315: 5-keto-4-deoxyuronate isomerase [K01815; EC 5.3.1.17]

Modules complete in this genome:
* Formaldehyde assimilation, ribulose monophosphate pathway (M00345)
* Pentose phosphate pathway (Pentose phosphate cycle) (M00004)
* Pentose phosphate pathway, oxidative phase, glucose-6P => ribulose-5P (M00006)
* Pentose phosphate pathway, non-oxidative phase, fructose-6P => ribose-5P (M00007)
* Assimilatory sulfate reduction, sulfate => H2S (M00176)
* Galacturonate degradation, bacteria, galacturonate => pyruvate + glyceraldehyde-3P (M00631)
* Phosphate acetyltransferase-acetate kinase pathway, acetyl-CoA => acetate (M00579)
* Methylcitrate cycle (M00982)
